# Pyrimidine metabolism - Chryseobacterium sp. PCH239
KEGG pathway chrh00240
Organism: Chryseobacterium sp. PCH239 (Prokaryotes > Bacteria > Bacteroidota > Chryseobacterium)
Derived from the reference map by orthology, which does not show that the pathway is active here.
Class: Metabolism > Nucleotide metabolism

Pyrimidine ribonucleotide biosynthesis, UMP => UDP/UTP,CDP/CTP (module M00052, complete in this genome):
1) UMP <=> UDP. ATP + UMP <=> ADP + UDP (R00158, EC 2.7.4.22). Catalysed by uridylate kinase: KBP46_04525.
2) UDP <=> UTP. ATP + UDP <=> ADP + UTP (R00156, EC 2.7.4.6). Catalysed by nucleoside-diphosphate kinase: KBP46_05370.
3) UTP => CTP. ATP + UTP + Ammonia <=> ADP + Orthophosphate + CTP (R00571, EC 6.3.4.2). Catalysed by CTP synthase: KBP46_18490. Alternatively: ATP + UTP + L-Glutamine + H2O <=> ADP + Orthophosphate + CTP + L-Glutamate (R00573, EC 6.3.4.2). Catalysed by CTP synthase: KBP46_18490.
4) CTP <=> CDP. ATP + CDP <=> ADP + CTP (R00570, EC 2.7.4.6). Catalysed by nucleoside-diphosphate kinase: KBP46_05370.

Deoxyribonucleotide biosynthesis, ADP/GDP/CDP/UDP => dATP/dGTP/dCTP/dUTP (module M00053, complete in this genome):
1) ADP => dADP. dADP + Thioredoxin disulfide + H2O <=> Thioredoxin + ADP (R02017, EC 1.17.4.1). Catalysed by ribonucleoside-diphosphate reductase alpha chain: KBP46_19920; ribonucleoside-diphosphate reductase beta chain: KBP46_19930.
2) dADP => dATP. ATP + dADP <=> ADP + dATP (R01137, EC 2.7.4.6). Catalysed by nucleoside-diphosphate kinase: KBP46_05370.
3) New starting compound: GDP => dGDP. dGDP + Thioredoxin disulfide + H2O <=> GDP + Thioredoxin (R02019, EC 1.17.4.1). Catalysed by ribonucleoside-diphosphate reductase alpha chain: KBP46_19920; ribonucleoside-diphosphate reductase beta chain: KBP46_19930.
4) dGDP => dGTP. ATP + dGDP <=> ADP + dGTP (R01857, EC 2.7.4.6). Catalysed by nucleoside-diphosphate kinase: KBP46_05370.
5) New starting compound: CDP => dCDP. dCDP + Thioredoxin disulfide + H2O <=> Thioredoxin + CDP (R02024, EC 1.17.4.1). Catalysed by ribonucleoside-diphosphate reductase alpha chain: KBP46_19920; ribonucleoside-diphosphate reductase beta chain: KBP46_19930.
6) dCDP <=> dCTP. ATP + dCDP <=> ADP + dCTP (R02326, EC 2.7.4.6). Catalysed by nucleoside-diphosphate kinase: KBP46_05370.
7) New starting compound: UDP => dUDP. dUDP + Thioredoxin disulfide + H2O <=> Thioredoxin + UDP (R02018, EC 1.17.4.1). Catalysed by ribonucleoside-diphosphate reductase alpha chain: KBP46_19920; ribonucleoside-diphosphate reductase beta chain: KBP46_19930.
8) dUDP <=> dUTP. ATP + dUDP <=> ADP + dUTP (R02331, EC 2.7.4.6). Catalysed by nucleoside-diphosphate kinase: KBP46_05370.

Pyrimidine deoxyribonucleotide biosynthesis, UDP => dTTP (module M00938, partly present):
1) UDP => dUDP. Reaction R02018 (KBP46_19920, KBP46_19930), as in step 7 of module M00053.
2) dUDP <=> dUTP. Reaction R02331 (KBP46_05370), as in step 8 of module M00053.
3) dUTP => dUMP. Reaction R02100. No gene is listed for this step.
4) dUMP => dTMP. dUMP + 5,10-Methylenetetrahydrofolate <=> Dihydrofolate + dTMP (R02101, EC 2.1.1.45). Catalysed by thymidylate synthase: KBP46_20905.
5) dTMP => dTDP. Reaction R02094. No gene is listed for this step.
6) dTDP <=> dTTP. ATP + dTDP <=> ADP + dTTP (R02093, EC 2.7.4.6). Catalysed by nucleoside-diphosphate kinase: KBP46_05370.

Further reactions:
- L-Glutamine => Carbamoyl phosphate. 2 ATP + L-Glutamine + HCO3- + H2O <=> 2 ADP + Orthophosphate + L-Glutamate + Carbamoyl phosphate (R00575, EC 6.3.5.5). Catalysed by carbamoyl-phosphate synthase large subunit: carB (KBP46_06345); carbamoyl-phosphate synthase small subunit: KBP46_06355.
- Carbamoyl phosphate => N-Carbamoyl-L-aspartate. Carbamoyl phosphate + L-Aspartate <=> Orthophosphate + N-Carbamoyl-L-aspartate (R01397, EC 2.1.3.2). Catalysed by aspartate carbamoyltransferase catalytic subunit: KBP46_06360.
- N-Carbamoyl-L-aspartate <=> (S)-Dihydroorotate. (S)-Dihydroorotate + H2O <=> N-Carbamoyl-L-aspartate (R01993, EC 3.5.2.3). Catalysed by dihydroorotase: KBP46_12005.
- (S)-Dihydroorotate <=> Orotate. (S)-Dihydroorotate + Quinone <=> Orotate + Hydroquinone (R01868, EC 1.3.5.2). Catalysed by dihydroorotate dehydrogenase: KBP46_13875.
- Orotate + 5-Phospho-alpha-D-ribose 1-diphosphate <=> Orotidine 5'-phosphate. Orotidine 5'-phosphate + Diphosphate <=> Orotate + 5-Phospho-alpha-D-ribose 1-diphosphate (R01870, EC 2.4.2.10). Catalysed by uridine monophosphate synthetase: KBP46_18850.
- Orotidine 5'-phosphate => UMP. Orotidine 5'-phosphate <=> UMP + CO2 (R00965, EC 4.1.1.23). Catalysed by uridine monophosphate synthetase: KBP46_18850.
- Uracil => UMP. UMP + Diphosphate <=> Uracil + 5-Phospho-alpha-D-ribose 1-diphosphate (R00966, EC 2.4.2.9). Catalysed by uracil phosphoribosyltransferase: upp (KBP46_19330).
- UMP => Uridine. UMP + H2O <=> Uridine + Orthophosphate (R00963, EC 3.1.3.5). Catalysed by 5'-nucleotidase: KBP46_10545, KBP46_18785; 5'/3'-nucleotidase: surE (KBP46_15020).
- Uridine => UMP. ATP + Uridine <=> ADP + UMP (R00964, EC 2.7.1.48). Catalysed by uridine kinase: udk (KBP46_02100).
- Uridine => UMP. UTP + Uridine <=> UDP + UMP (R00967). Catalysed by uridine kinase: udk.
- Uridine => UMP. GTP + Uridine <=> GDP + UMP (R00968, EC 2.7.1.48). Catalysed by uridine kinase: udk.
- Uridine => UMP. ITP + Uridine <=> IDP + UMP (R00970). Catalysed by uridine kinase: udk.
- Uridine <=> Uracil. Uridine + Orthophosphate <=> Uracil + alpha-D-Ribose 1-phosphate (R01876, EC 2.4.2.3). Catalysed by uridine phosphorylase: KBP46_05100.
- Uridine => UMP. dGTP + Uridine <=> dGDP + UMP (R01880). Catalysed by uridine kinase: udk.
- Uridine => UMP. dTTP + Uridine <=> dTDP + UMP (R02097). Catalysed by uridine kinase: udk.
- Uridine => UMP. dCTP + Uridine <=> dCDP + UMP (R02327). Catalysed by uridine kinase: udk.
- Uridine => UMP. dUTP + Uridine <=> dUDP + UMP (R02332). Catalysed by uridine kinase: udk.
- dUMP => Deoxyuridine. dUMP + H2O <=> Deoxyuridine + Orthophosphate (R02102, EC 3.1.3.5). Catalysed by 5'-nucleotidase: KBP46_10545, KBP46_18785; 5'/3'-nucleotidase: surE.
- Deoxyuridine => dUMP. ATP + Deoxyuridine <=> ADP + dUMP (R02099, EC 2.7.1.21). Catalysed by thymidine kinase: KBP46_15070.
- Deoxyuridine <=> Uracil. Deoxyuridine + Orthophosphate <=> Uracil + 2-Deoxy-D-ribose 1-phosphate (R02484, EC 2.4.2.3). Catalysed by uridine phosphorylase: KBP46_05100.
- dTMP => Thymidine. dTMP + H2O <=> Thymidine + Orthophosphate (R01569, EC 3.1.3.5). Catalysed by 5'-nucleotidase: KBP46_10545, KBP46_18785; 5'/3'-nucleotidase: surE.
- Thymidine => dTMP. ATP + Thymidine <=> ADP + dTMP (R01567, EC 2.7.1.21). Catalysed by thymidine kinase: KBP46_15070.
- dTTP => dTMP. dTTP + H2O <=> dTMP + Diphosphate (R11323, EC 3.6.1.-). Catalysed by nucleoside triphosphate pyrophosphatase: maf (KBP46_15145).
- UTP => UMP. UTP + H2O <=> UMP + Diphosphate (R00662, EC 3.6.1.-). Catalysed by nucleoside triphosphate pyrophosphatase: maf.
- CTP => CMP. CTP + H2O <=> CMP + Diphosphate (R00515, EC 3.6.1.-). Catalysed by nucleoside triphosphate pyrophosphatase: maf.
- Cytidine => CMP. ATP + Cytidine <=> ADP + CMP (R00513, EC 2.7.1.48). Catalysed by uridine kinase: udk.
- CMP => Cytidine. CMP + H2O <=> Cytidine + Orthophosphate (R00511, EC 3.1.3.5). Catalysed by 5'-nucleotidase: KBP46_10545, KBP46_18785; 5'/3'-nucleotidase: surE.
- Cytidine => CMP. UTP + Cytidine <=> UDP + CMP (R00516). Catalysed by uridine kinase: udk.
- CMP <=> CDP. ATP + CMP <=> ADP + CDP (R00512, EC 2.7.4.25). Catalysed by CMP/dCMP kinase: KBP46_04535.
- dCMP => dUMP. dCMP + H2O <=> dUMP + Ammonia (R01663, EC 3.5.4.12). Catalysed by dCMP deaminase: KBP46_16695.
- dCMP => Deoxycytidine. dCMP + H2O <=> Deoxycytidine + Orthophosphate (R01664, EC 3.1.3.5). Catalysed by 5'-nucleotidase: KBP46_10545, KBP46_18785; 5'/3'-nucleotidase: surE.
- Deoxycytidine => dCMP. ATP + Deoxycytidine <=> ADP + dCMP (R01666, EC 2.7.1.74). Catalysed by deoxyadenosine/deoxycytidine kinase: KBP46_00250.
- dCMP <=> dCDP. ATP + dCMP <=> ADP + dCDP (R01665, EC 2.7.4.25). Catalysed by CMP/dCMP kinase: KBP46_04535.
- 2'-Deoxy-5-hydroxymethylcytidine-5'-diphosphate => 2'-Deoxy-5-hydroxymethylcytidine-5'-triphosphate. 2'-Deoxy-5-hydroxymethylcytidine-5'-diphosphate + ATP <=> 2'-Deoxy-5-hydroxymethylcytidine-5'-triphosphate + ADP (R00139, EC 2.7.4.6). Catalysed by nucleoside-diphosphate kinase: KBP46_05370.
- Deoxycytidine => Deoxyuridine. Deoxycytidine + H2O <=> Deoxyuridine + Ammonia (R02485, EC 3.5.4.5). Catalysed by cytidine deaminase: KBP46_20725.
- Cytidine => CMP. GTP + Cytidine <=> GDP + CMP (R00517, EC 2.7.1.48). Catalysed by uridine kinase: udk.
- Cytidine => CMP. dATP + Cytidine <=> dADP + CMP (R01548). Catalysed by uridine kinase: udk.
- Cytidine => Uridine. Cytidine + H2O <=> Uridine + Ammonia (R01878, EC 3.5.4.5). Catalysed by cytidine deaminase: KBP46_20725.
- Cytidine => CMP. dGTP + Cytidine <=> dGDP + CMP (R02091). Catalysed by uridine kinase: udk.
- Cytidine => CMP. dCTP + Cytidine <=> dCDP + CMP (R02371). Catalysed by uridine kinase: udk.
- Cytidine => CMP. dUTP + Cytidine <=> dUDP + CMP (R02372). Catalysed by uridine kinase: udk.
- 3'-UMP => Uridine. 3'-UMP + H2O <=> Uridine + Orthophosphate (R01877, EC 3.1.3.6). Catalysed by 5'/3'-nucleotidase: surE.
- 3'-CMP => Cytidine. 3'-CMP + H2O <=> Cytidine + Orthophosphate (R02370, EC 3.1.3.6). Catalysed by 5'/3'-nucleotidase: surE.

Modules complete in this genome:
- Pyrimidine ribonucleotide biosynthesis, UMP => UDP/UTP,CDP/CTP (M00052)
- Deoxyribonucleotide biosynthesis, ADP/GDP/CDP/UDP => dATP/dGTP/dCTP/dUTP (M00053)
